One subsystem of KBase model GCF_000178115.2, a genome-scale metabolic model of Ethanoligenens harbinense YUAN-3: 4 reactions and 4 genes.
The model file names no subsystems; reactions are grouped by the subsystem or pathway that their identifiers have in BiGG, VMH, KEGG or MetaCyc, so a group may be only a fragment of its pathway.

1. propanoyl-CoA:formate C-propanoyltransferase, EC 2.3.1.-, 2.3.1.54
   CoA + 2-Oxobutyrate ⇌ Formate + Propionyl-CoA  (cytosol)
   Genes: ETHHA_RS08355

2. propanoyl-CoA:phosphate propanoyltransferase, EC 2.3.1.-, 2.3.1.222, 2.3.1.8
   Phosphate + Propionyl-CoA ⇌ CoA + Propionyl phosphate  (cytosol)
   Genes: ETHHA_RS13660

3. ATP:propanoate phosphotransferase, EC 2.7.2.1, 2.7.2.15
   ATP + Propionate ⇌ ADP + Propionyl phosphate  (cytosol)
   Genes: ETHHA_RS10055

4. glycerone-phosphate phosphate-lyase (methylglyoxal-forming), EC 4.2.3.3
   Glycerone-phosphate → Phosphate + 2-Oxopropanal  (cytosol)
   Genes: ETHHA_RS01500

Subsystem: Propanoate metabolism